AGORA2 Parabacteroides goldsteinii ERR2230163: Phenylalanine metabolism
Organism: Parabacteroides goldsteinii ERR2230163
10 reactions and 10 genes.
Reactions are grouped by the subsystem they have in other AGORA2 strains.

1. 3-deoxy-D-arabino-heptulosonate 7-phosphate synthetase (DDPA), EC 4.1.2.15
   D-Erythrose 4-phosphate + H2O + Phosphoenolpyruvate → 2-Dehydro-3-deoxy-D-arabino-heptonate 7-phosphate + phosphate  (cytoplasm)
   Genes: ERR2230163.contigs.RAST.CDS.250 and unknown genes

2. 3-dehydroquinate synthase (DHQS), EC 4.2.3.4
   2-Dehydro-3-deoxy-D-arabino-heptonate 7-phosphate → 3-Dehydroquinate + phosphate  (cytoplasm)
   Genes: ERR2230163.contigs.RAST.CDS.200

3. 3-dehydroquinate dehydratase, irreversible (DHQTi), EC 4.2.1.10
   3-Dehydroquinate → 3-Dehydroshikimate + H2O  (cytoplasm)
   Genes: ERR2230163.contigs.RAST.CDS.4988

4. shikimate dehydrogenase (SHK3Dr), EC 1.1.1.25
   3-Dehydroshikimate + H+ + NADPH ⇌ NADP+ + Shikimate  (cytoplasm)
   Genes: ERR2230163.contigs.RAST.CDS.2739

5. shikimate kinase (SHKK), EC 2.7.1.71
   ATP + Shikimate → ADP + H+ + Shikimate 5-phosphate  (cytoplasm)
   Genes: ERR2230163.contigs.RAST.CDS.2309

6. 3-phosphoshikimate 1-carboxyvinyltransferase (PSCVT), EC 2.5.1.19
   Phosphoenolpyruvate + Shikimate 5-phosphate ⇌ 5-O-(1-Carboxyvinyl)-3-phosphoshikimate + phosphate  (cytoplasm)
   Genes: ERR2230163.contigs.RAST.CDS.4929

7. chorismate synthase (CHORS), EC 4.2.3.5
   5-O-(1-Carboxyvinyl)-3-phosphoshikimate → chorismate + phosphate  (cytoplasm)
   Genes: ERR2230163.contigs.RAST.CDS.2152

8. L-arogenate:2-oxoglutarate aminotransferase (LARGNAT), EC 2.6.1.57
   L-Arogenate + Oxaloacetate ⇌ L-aspartate + Prephenate  (cytoplasm)
   Genes: ERR2230163.contigs.RAST.CDS.251

9. prephenate dehydratase (PPNDH), EC 4.2.1.51
   H+ + Prephenate → CO2 + H2O + keto-phenylpyruvate  (cytoplasm)
   Genes: ERR2230163.contigs.RAST.CDS.252

10. Phenylalanine Transaminase (PHETA1), EC 2.6.1.1, 2.6.1.42, 2.6.1.5, 2.6.1.57, 2.6.1.58, 2.6.1.9
   2-Oxoglutarate + L-phenylalanine ⇌ L-glutamate + keto-phenylpyruvate  (cytoplasm)
   Genes: ERR2230163.contigs.RAST.CDS.251 or (ERR2230163.contigs.RAST.CDS.5297 and unknown gene)